Path2Models BMID000000141425: D-Arginine and D-ornithine metabolism
Organism: Thermosediminibacter oceani (strain ATCC BAA-1034 / DSM 16646 / JW/IW-1228P)
6 reactions and 3 genes.
The model assigns no subsystems; reactions are grouped by the KEGG pathway of their KEGG reaction, so a group may be only a fragment of its pathway. Arrows are two-way because the pipeline did not curate directions.

- D-argininium(1+) + a 2-oxocarboxylate <-> 5-guanidino-2-oxopentanoate + a D-amino acid in the intracellular. D-Arginine:2-oxoglutarate aminotransferase (EC 2.6.1.21), encoded by Toce_0848.
- D-ornithinium(1+) + a 2-oxocarboxylate <-> 5-amino-2-oxopentanoic acid zwitterion + a D-amino acid in the intracellular. D-Ornithine:2-oxoglutarate aminotransferase (EC 2.6.1.21), encoded by Toce_0848.
- NH4(+) + 5-amino-2-oxopentanoic acid zwitterion + hydrogen peroxide <-> D-ornithinium(1+) + H2O + dioxygen in the intracellular. D-Ornithine:oxygen oxidoreductase (deaminating) (EC 1.4.3.3), encoded by Toce_0848.
- L-ornithinium(1+) <-> D-ornithinium(1+) in the intracellular. ornithine racemase (EC 5.1.1.10, 5.1.1.12, 5.1.1.9), no gene assigned.
- D-ornithinium(1+) <-> (2R,4S)-2,4-diazaniumylpentanoate in the intracellular. D-Ornithine 4,5-aminomutase (EC 5.4.3.5), encoded by MetaCyc_GHIS_1517_MONOMER or MetaCyc_GHIS_1518_MONOMER.
- H(+) + NH4(+) + 2-amino-4-oxopentanoic acid zwitterion + NADPH <-> (2R,4S)-2,4-diazaniumylpentanoate + H2O + NADP(+) in the intracellular. D-threo-2,4-diaminopentanoate:NADP+ oxidoreductase(deaminating) (EC 1.2.1.12, 1.4.1.12), no gene assigned.